Drug metabolism - cytochrome P450 in Lactobacillus delbrueckii subsp. bulgaricus PB2003/044-T3-4
Subsystem of 784613.4 (emmamglass/ProbioticsAndWomensHealth), a genome-scale metabolic model of Lactobacillus delbrueckii subsp. bulgaricus PB2003/044-T3-4. It holds 4 reactions and 4 genes.
The model file names no subsystems; reactions are grouped by the subsystem or pathway that their identifiers have in BiGG, VMH, KEGG or MetaCyc, so a group may be only a fragment of its pathway.
Gene identifiers with a prefix, such as spei:EHW89_08225, appear to be sequence matches in KEGG and can belong to other species.

1. 2-phenyl-1,3-propanediol monocarbamate:NAD+ oxidoreductase, EC 1.1.1.1
   2-Phenyl-1,3-propanediol monocarbamate + NAD ⇌ 3-Carbamoyl-2-phenylpropionaldehyde + NADH + H+  (cytosol)
   Genes: spei:EHW89_08225 or lpx:ASU28_06905 or aff:H3L97_04685

2. 4-hydroxy-5-phenyltetrahydro-1,3-oxazin-2-one:NAD+ oxidoreductase, EC 1.1.1.1
   4-Hydroxy-5-phenyltetrahydro-1,3-oxazin-2-one + NAD → 5-Phenyl-1,3-oxazinane-2,4-dione + NADH + H+  (cytosol)
   Genes: spei:EHW89_08225 or lpx:ASU28_06905 or aff:H3L97_04685

3. alcophosphamide:NAD+ oxidoreductase, EC 1.1.1.1
   Aldophosphamide + NADH + H+ ⇌ Alcophosphamide + NAD  (cytosol)
   Genes: spei:EHW89_08225 or lpx:ASU28_06905 or aff:H3L97_04685

4. 4-Glutathionyl Cyclophosphamide Hydrolase, EC 2.5.1.18
   GSH + Aldophosphamide ⇌ 4-Glutathionyl cyclophosphamide + H2O  (cytosol)
   Genes: sas:SAS0873